Pyrimidine catabolism in Streptococcus agalactiae GB00543
Subsystem of AGORA2 Streptococcus agalactiae GB00543, a genome-scale metabolic model of Streptococcus agalactiae GB00543, version 2.01. It holds 12 reactions and 13 genes.

- 2-Deoxy-5-hydroxymethylcytidine-5-diphosphate + ATP ⇌ 2-Deoxy-5-hydroxymethylcytidine-5-triphosphate + ADP in the cytosol. ATP:2-deoxy-5-hydroxymethylcytidine-5-diphosphate phosphotransferase, encoded by WP_000438314.1.
- dCMP + H2O + H+ → dUMP + Ammonium in the cytosol. dCMP deaminase irreversible, encoded by SAG0326_RS117170.
- dUMP + H2O → Deoxyuridine + phosphate in the cytosol. 5-Nucleotidase (dUMP) (EC 3.1.3.5, 3.1.3.89), encoded by SAG0326_RS115695. Rhea 29358; KEGG R02102; MetaNetX MNXR102028.
- dCTP + 2 H2O → dUMP + Ammonium + Diphosphate in the cytosol. dCTP aminohydrolase (dUMP-forming), encoded by SAG0326_RS111240 or WP_000526762.1. MetaNetX MNXR93919.
- dUTP + H2O → dUMP + H+ + Diphosphate in the cytosol. DUTP Diphosphatase (EC 3.6.1.-, 3.6.1.23, 3.6.1.9), encoded by (WP_000049186.1 or SAG0326_RS113715) or (WP_000905327.1 or SAG0326_RS113585). Rhea 10251; KEGG R02100; MetaNetX MNXR97822.
- H2O + UMP → phosphate + Uridine in the cytosol. 5-Nucleotidase (UMP) (EC 3.1.3.5), encoded by SAG0326_RS115695. Rhea 29362; KEGG R00963; MetaNetX MNXR102032.
- phosphate + Uridine ⇌ alpha-D-Ribose 1-phosphate + uracil in the cytosol. Pyrimidine-Nucleoside Phosphorylase (Uracil) (EC 2.4.2.2, 2.4.2.3), encoded by SAG0326_RS117735 or SAG0326_RS114940 or udp. Rhea 24391; KEGG R01876; MetaNetX MNXR103377.
- dCMP + H2O → Deoxycytidine + phosphate in the cytosol. 5-Nucleotidase (dCMP) (EC 3.1.3.5, 3.1.3.89), encoded by SAG0326_RS115695. Rhea 29366; KEGG R01664; MetaNetX MNXR102033.
- Deoxycytidine + H2O + H+ → Deoxyuridine + Ammonium in the cytosol. Deoxycytidine Deaminase (EC 3.5.4.5), encoded by (SAG0326_RS111240 or WP_000526762.1) or SAG0326_RS114110. Rhea 13436; KEGG R02485; MetaNetX MNXR97207.
- CMP + H2O → Cytidine + phosphate in the cytosol. 5-Nucleotidase (CMP) (EC 3.1.3.5, 3.1.3.91), encoded by SAG0326_RS115695. Rhea 29370; KEGG R00511; MetaNetX MNXR102034.
- Cytidine + H2O + H+ → Ammonium + Uridine in the cytosol. Cytidine Deaminase (EC 3.5.4.5), encoded by (WP_000526762.1 or SAG0326_RS111240) or SAG0326_RS114110. Rhea 16072; KEGG R01878; MetaNetX MNXR97039.
- dTMP + H2O → phosphate + Thymidine in the cytosol. 5-Nucleotidase (dTMP) (EC 3.1.3.35, 3.1.3.5, 3.1.3.89), encoded by SAG0326_RS115695. Rhea 11083; KEGG R01569; MetaNetX MNXR102035.

Genes: WP_000438314.1, WP_000526762.1, SAG0326_RS111240, SAG0326_RS114110, SAG0326_RS117170, WP_000049186.1, SAG0326_RS113715, WP_000905327.1, SAG0326_RS113585, SAG0326_RS115695, SAG0326_RS117735, SAG0326_RS114940, udp